Retinol metabolism in Nitrosospira multiformis (strain ATCC 25196 / NCIMB 11849)
Subsystem of Path2Models BMID000000140615, a genome-scale metabolic model of Nitrosospira multiformis (strain ATCC 25196 / NCIMB 11849). It holds 2 reactions and 2 genes.
The model assigns no subsystems; reactions are grouped by the KEGG pathway of their KEGG reaction, so a group may be only a fragment of its pathway. Arrows are two-way because the pipeline did not curate directions.

- H(+) + NADH(2-) + retinal <=> all-trans-retinol + NAD(+) in the intracellular. retinol:NAD+ oxidoreductase (EC 1.1.1.1, 1.1.1.105), encoded by Nmul_A1937 or Nmul_A2272.
- H(+) + retinal + NADPH <=> all-trans-retinol + NADP(+) in the intracellular. retinol: NADP+ oxidoreductase (EC 1.1.1.-, 1.1.1.105, 1.1.1.300), encoded by Nmul_A1937 or Nmul_A2272.